BY (cumbof/muODE): D-arabinose degradation II
Organism: an organism or community that the file does not name
3 reactions and 1 gene.

- D-Arabinose <-> D-Ribulose in the cytosol. D-arabinose aldose-ketose-isomerase (EC 5.3.1.3), encoded by CM170637_1_3548.
- L-Fucose <-> L-Fuculose in the cytosol. L-fucose aldose-ketose-isomerase (EC 5.3.1.25), encoded by CM170637_1_3548.
- D-Arabinose <-> alpha-D-Ribulose in the cytosol. D-arabinose aldose-ketose-isomerase (EC 5.3.1.3), encoded by CM170637_1_3548.